Chloroalkane and chloroalkene degradation in Lacticaseibacillus rhamnosus
Subsystem of Lactobacillus rhamnosus L35 (Tjmoutinho/Lactobacillus), a genome-scale metabolic model of Lacticaseibacillus rhamnosus. It holds 3 reactions and 3 genes.
The model file names no subsystems; reactions are grouped by the subsystem or pathway that their identifiers have in BiGG, VMH, KEGG or MetaCyc, so a group may be only a fragment of its pathway.

1. trans-3-Chloro-2-propene-1-ol:NAD+ oxidoreductase (rxn14054_c), EC 1.1.1.1
   NAD + trans-3-Chloro-2-propene-1-ol <=> NADH + H+ + 3-Chloroallyl aldehyde  (cytosol)
   Genes: 1390383_._3_._peg_._1740 or 1390383_._3_._peg_._2677

2. cis-3-Chloro-2-propene-1-ol:NAD+ oxidoreductase (rxn14089_c), EC 1.1.1.1
   NAD + cis-3-Chloro-2-propene-1-ol <=> NADH + H+ + cis-3-Chloroallyl aldehyde  (cytosol)
   Genes: 1390383_._3_._peg_._1740 or 1390383_._3_._peg_._2677

3. dichloromethane chloride-lyase (adding H2O; chloride-hydrolysing; formaldehyde-forming) (rxn00428_c), EC 4.5.1.3
   H2O + Dichloromethane <=> Formaldehyde + 2 H+ + 2 Cl-  (cytosol)
   Genes: 1390383_._3_._peg_._1605